One subsystem of KBase model GCF_000196395.1, a genome-scale metabolic model of Aeromonas salmonicida subsp. salmonicida A449: 5 reactions and 12 genes.
The model file names no subsystems; reactions are grouped by the subsystem or pathway that their identifiers have in BiGG, VMH, KEGG or MetaCyc, so a group may be only a fragment of its pathway.

1. 3-Oxopropanoate:NAD+ oxidoreductase (decarboxylating, CoA-acetylating), EC 1.2.1.18, 1.2.1.27
   NAD + CoA + 3-Oxopropanoate <=> NADH + CO2 + Acetyl-CoA  (cytosol)
   Genes: ASA_RS20555 or ASA_RS09590
   KEGG R00705

2. L-Alanine:3-oxopropanoate aminotransferase, EC 2.6.1.18
   L-Alanine + 3-Oxopropanoate <=> Pyruvate + beta-Alanine  (cytosol)
   Genes: ASA_RS20560 and ASA_RS00995
   KEGG R00907

3. 3-aminopropanal:NAD+ oxidoreductase, EC 1.2.1.-, 1.2.1.19, 1.2.1.3
   NADH + 2 H+ + beta-Alanine <=> H2O + NAD + 3-Aminopropanal  (cytosol)
   Genes: ASA_RS20570 and ASA_RS14255
   KEGG R00904

4. (R)-Pantoate:beta-alanine ligase (AMP-forming), EC 6.3.2.1
   ATP + beta-Alanine + Pantoate => PPi + AMP + 2 H+ + PAN  (cytosol)
   Genes: ASA_RS04000
   KEGG R02473

5. 3-Hydroxypropionyl-CoA hydro-lyase, EC 4.2.1.116, 4.2.1.17
   3-Hydroxypropanoyl-CoA <=> H2O + Acrylyl-CoA  (cytosol)
   Genes: ASA_RS10720 and ASA_RS09525 and ASA_RS17975 and ASA_RS09600 and ASA_RS21030
   KEGG R03045

Subsystem: beta-Alanine metabolism